Glycine, serine and threonine metabolism in Tetragenococcus halophilus NBRC 12172
Subsystem of KBase model GCF_000283615.1, a genome-scale metabolic model of Tetragenococcus halophilus NBRC 12172. It holds 17 reactions and 16 genes.
The model file names no subsystems; reactions are grouped by the subsystem or pathway that their identifiers have in BiGG, VMH, KEGG or MetaCyc, so a group may be only a fragment of its pathway.

reaction | equation | compartment | EC | gene rule | PMID
rxn01867_c0: p-cumic alcohol:NAD+ oxidoreductase | H2O + NAD + Betaine aldehyde => NADH + 2 H+ + BET | cytosol | 1.2.1.8 | TEH_RS02210 | -
rxn00337_c0: ATP:L-aspartate 4-phosphotransferase | ATP + L-Aspartate <=> ADP + 4-Phospho-L-aspartate | cytosol | 2.7.2.4 | TEH_RS04665 | -
rxn01643_c0: L-Aspartate-4-semialdehyde:NADP+ oxidoreductase (phosphorylating) | NADPH + H+ + 4-Phospho-L-aspartate => NADP + Phosphate + L-Aspartate4-semialdehyde | cytosol | 1.2.1.11 | TEH_RS01510 | -
rxn01301_c0: L-Homoserine:NAD+ oxidoreductase | NAD + L-Homoserine <=> NADH + H+ + L-Aspartate4-semialdehyde | cytosol | 1.1.1.3 | TEH_RS08285 | -
rxn01302_c0: L-Homoserine:NADP+ oxidoreductase | NADP + L-Homoserine <=> NADPH + H+ + L-Aspartate4-semialdehyde | cytosol | 1.1.1.3 | TEH_RS08285 | -
rxn01102_c0: ATP:(R)-glycerate 3-phosphotransferase | ATP + Glycerate <=> ADP + H+ + 3-Phosphoglycerate | cytosol | 2.7.1.31 | TEH_RS02545 and TEH_RS05565 | -
rxn01101_c0: 3-Phospho-D-glycerate:NAD+ 2-oxidoreductase | NAD + 3-Phosphoglycerate <=> NADH + H+ + 3-Phosphonooxypyruvate | cytosol | 1.1.1.95 | TEH_RS06875 and TEH_RS07805 | -
rxn02914_c0: 3-Phosphoserine:2-oxoglutarate aminotransferase | 2-Oxoglutarate + phosphoserine <=> L-Glutamate + 3-Phosphonooxypyruvate | cytosol | 2.6.1.52 | TEH_RS01480 | -
rxn01868_c0: p-Cumic alcohol:NADP+ oxidoreductase | H2O + NADP + Betaine aldehyde => NADPH + 2 H+ + BET | cytosol | 1.2.1.8 | TEH_RS02210 | -
rxn01300_c0: ATP:L-homoserine O-phosphotransferase | ATP + L-Homoserine <=> ADP + H+ + O-Phospho-L-homoserine | cytosol | 2.7.1.39 | TEH_RS08280 | -
rxn01069_c0: O-phospho-L-homoserine phosphate-lyase (adding water;L-threonine-forming) | H2O + O-Phospho-L-homoserine => Phosphate + L-Threonine | cytosol | 4.2.3.1, 4.2.99.2 | TEH_RS07210 | -
rxn00742_c0: L-cystathionine cysteine-lyase (deaminating; 2-oxobutanoate-forming) | H2O + Cystathionine => NH3 + L-Cysteine + 2-Oxobutyrate | cytosol | 4.4.1.1 | TEH_RS02870 | -
rxn00599_c0: Succinyl-CoA:glycine C-succinyl-transferase(decarboxylating) | Glycine + H+ + Succinyl-CoA => CoA + CO2 + 5-Aminolevulinate | cytosol | 2.3.1.37 | - | -
rxn00165_c0: L-serine ammonia-lyase | L-Serine <=> NH3 + Pyruvate | cytosol | 4.2.1.13, 4.3.1.17, 4.3.1.19 | TEH_RS00950 and TEH_RS00945 | -
rxn06493_c0: dihydrolipoylprotein:NAD+ oxidoreductase | NAD + Dihydrolipolprotein <=> NADH + H+ + Lipoylprotein | cytosol | 1.8.1.4 | TEH_RS00850 or TEH_RS00850 | -
rxn00692_c0: 5,10-Methylenetetrahydrofolate:glycine hydroxymethyltransferase | H2O + Glycine + 5-10-Methylenetetrahydrofolate <=> L-Serine + Tetrahydrofolate | cytosol | 2.1.2.1 | TEH_RS00820 | -
rxn06600_c0: S-aminomethyldihydrolipoylprotein:(6S)-tetrahydrofolate aminomethyltransferase (ammonia-forming) | Tetrahydrofolate + S-Aminomethyldihydrolipoylprotein => NH3 + 5-10-Methylenetetrahydrofolate + Dihydrolipolprotein | cytosol | 2.1.2.10 | TEH_RS00850 | -

Genes: TEH_RS02210, TEH_RS00950, TEH_RS00945, TEH_RS00850, TEH_RS04665, TEH_RS02545, TEH_RS05565, TEH_RS00820, TEH_RS08285, TEH_RS01510, TEH_RS08280, TEH_RS07210, TEH_RS06875, TEH_RS07805, TEH_RS02870, TEH_RS01480